Threonine and Homoserine Biosynthesis in Lactiplantibacillus plantarum WCFS1
Subsystem of Lactobacillus plantarum WCFS1 SEED model (ModelSEED/ProjectNotebooks), a genome-scale metabolic model of Lactiplantibacillus plantarum WCFS1. It holds 4 reactions and 7 genes.

reaction | equation | compartment | EC | gene rule | PMID
rxn00337: ATP:L-aspartate 4-phosphotransferase | ATP + L-Aspartate + H+ <=> ADP + 4-Phospho-L-aspartate | cytosol | 2.7.2.4 | peg.1919 or peg.822 | -
rxn01643: L-Aspartate-4-semialdehyde:NADP+ oxidoreductase (phosphorylating) | NADPH + 4-Phospho-L-aspartate => NADP + Phosphate + L-Aspartate4-semialdehyde | cytosol | 1.2.1.11 | peg.1115 or peg.2130 | -
rxn01301: L-Homoserine:NAD+ oxidoreductase | NAD + L-Homoserine <=> NADH + H+ + L-Aspartate4-semialdehyde | cytosol | 1.1.1.3 | peg.2102 or peg.479 | -
rxn01069: O-Phospho-L-homoserine phospho-lyase (adding water) | H2O + O-Phospho-L-homoserine => Phosphate + H+ + L-Threonine | cytosol | 4.2.3.1 | peg.2272 | -

Genes: peg.1919, peg.822, peg.1115, peg.2130, peg.2102, peg.479, peg.2272